Path2Models BMID000000140264: Sulfur metabolism
Organism: Escherichia coli O1:K1 / APEC
14 reactions and 13 genes.
The model assigns no subsystems; reactions are grouped by the KEGG pathway of their KEGG reaction, so a group may be only a fragment of its pathway. Arrows are two-way because the pipeline did not curate directions.

1. O3-acetyl-L-serine:hydrogen-sulfide 2-amino-2-carboxyethyltransferase (MNXR30965_i), EC 2.5.1.47, 2.5.1.49, 2.5.1.65, 4.2.99.8
   acetate + L-cysteine zwitterion <=> O-acetyl-L-serine zwitterion + hydrogen sulfide  (intracellular)
   Genes: APECO1_4125 or APECO1_4131
   KEGG R00897

2. acetyl-CoA:L-serine O-acetyltransferase (MNXR4808_i), EC 2.3.1.30
   CoA + O-acetyl-L-serine zwitterion <=> acetyl-CoA(4-) + L-serine  (intracellular)
   Genes: APECO1_2848
   KEGG R00586

3. O4-succinyl-L-homoserine:hydrogen sulfide S-(3-amino-3-carboxypropyl)transferase (MNXR32404_i), EC 2.5.1.-, 2.5.1.48, 4.2.99.9
   O-succinyl-L-homoserinate(1-) + hydrogen sulfide <=> homocysteine zwitterion + succinate(2-)  (intracellular)
   Genes: APECO1_2532
   KEGG R01288

4. Taurine, 2-oxoglutarate:O2 oxidoreductase (sulfite-forming) (MNXR4987_i), EC 1.14.11.17
   CO(2) + ammonioacetaldehyde + succinate(2-) + HSO(3)(-) <=> 2-oxoglutarate + taurine + dioxygen  (intracellular)
   Genes: APECO1_1636
   KEGG R05320

5. hydrogen-sulfide:NADP+ oxidoreductase (MNXR32737_i), EC 1.8.1.2, 1.8.2.2
   3 H2O + 3 NADP(+) + hydrogen sulfide <=> 3 H(+) + 3 NADPH + HSO(3)(-)  (intracellular)
   Genes: APECO1_3768 or APECO1_3769
   KEGG R00858

6. adenosine 3',5'-bisphosphate,sulfite:oxidized-thioredoxin oxidoreductase (3'-phosphoadenosine-5'-phosphosulfate -forming) (MNXR4102_i), EC 1.8.4.8
   H(+) + thioredoxin disulfide + adenosine 3',5'-bisphosphate + HSO(3)(-) <=> thioredoxin + 3'-phosphoadenosine-5'-phosphosulfate  (intracellular)
   Genes: APECO1_3770
   KEGG R02021

7. ATP:adenylylsulfate 3'-phosphotransferase (MNXR513_i), EC 2.7.1.25
   H(+) + 3'-phosphoadenosine-5'-phosphosulfate + ADP <=> adenosine 5'-phosphosulfate + ATP  (intracellular)
   Genes: APECO1_37732 or APECO1_2172
   KEGG R00509

8. ATP:sulfate adenylyltransferase (MNXR4764_i), EC 2.7.7.4
   H(+) + ATP + sulfate <=> diphosphate(3-) + adenosine 5'-phosphosulfate  (intracellular)
   Genes: APECO1_3772 or APECO1_3773
   KEGG R00529

9. 3'-Phospho-5'-adenylyl sulfate 3'-phosphohydrolase (MNXR966_i), EC 3.1.3.7
   H2O + 3'-phosphoadenosine-5'-phosphosulfate <=> adenosine 5'-phosphosulfate + phosphate  (intracellular)
   Genes: APECO1_2172 or APECO1_37732
   KEGG R00508

10. ADP:sulfate adenylyltransferase (MNXR4859_i), EC 2.7.7.5
   H(+) + sulfate + ADP <=> adenosine 5'-phosphosulfate + phosphate  (intracellular)
   Genes: APECO1_3772 or APECO1_3773
   KEGG R00530

11. Adenylylsulfate sulfohydrolase (MNXR5457_i), EC 3.6.2.1
   H2O + adenosine 5'-phosphosulfate <=> 2 H(+) + AMP + sulfate  (intracellular)
   Genes: APECO1_3772 or APECO1_3773
   KEGG R00531

12. Hydrogen-sulfide:ferredoxin oxidoreductase (MNXR56739_i), EC 1.8.7.1
   8 H(+) + 3 reduced ferredoxin + HSO(3)(-) <=> 3 oxidized ferredoxin + 3 H2O + hydrogen sulfide  (intracellular)
   Genes: APECO1_3768 or APECO1_3769
   KEGG R00859

13. hydrogen-sulfide:acceptor oxidoreductase (MNXR56720_i), EC 1.8.99.1
   3 H2O + hydrogen sulfide + an oxidized electron acceptor <=> 6 H(+) + AH2 + HSO(3)(-)  (intracellular)
   Genes: APECO1_3768 or APECO1_3769
   KEGG R00861

14. Succinyl-CoA:L-homoserine O-succinyltransferase (MNXR3051_i), EC 2.3.1.46
   CoA + O-succinyl-L-homoserinate(1-) <=> L-homoserine zwitterion + succinyl-CoA(5-)  (intracellular)
   Genes: APECO1_2463
   KEGG R01777

Genes: APECO1_3772, APECO1_3773, APECO1_37732, APECO1_2172, APECO1_2532, APECO1_4125, APECO1_4131, APECO1_2848, APECO1_2463, APECO1_1636, APECO1_3770, APECO1_3768, APECO1_3769